Pathway: Metabolic pathways - Streptomyces incarnatus (part 9 of 9)
KEGG pathway sinn01100
Organism: Streptomyces incarnatus (Prokaryotes > Bacteria > Actinomycetota > Streptomyces)
Derived from the reference map by orthology, which does not show that the pathway is active here.

## Further reactions
* Imidazole-4-acetaldehyde <=> Imidazole-4-acetate. Imidazole-4-acetaldehyde + NAD+ + H2O <=> Imidazole-4-acetate + NADH + H+ (R04065, EC 1.2.1.3). Catalysed by aldehyde dehydrogenase (NAD+): ABB07_14390, ABB07_17185, ABB07_26725, ABB07_30080, ABB07_34795, ABB07_37995.
* N-Methylhistamine <=> Methylimidazole acetaldehyde. N-Methylhistamine + H2O + Oxygen <=> Methylimidazole acetaldehyde + Ammonia + Hydrogen peroxide (R04674, EC 1.4.3.4). Catalysed by monoamine oxidase: ABB07_37305.
* Mannitol <=> D-Mannitol 1-phosphate. D-Mannitol 1-phosphate + H2O <=> Mannitol + Orthophosphate (R02167, EC 3.1.3.22). Catalysed by mannitol-1-/sugar-/sorbitol-6-phosphatase: ABB07_26570, ABB07_30940.
* Nicotinamide-beta-riboside <=> Nicotinamide. Nicotinamide-beta-riboside + Orthophosphate <=> Nicotinamide + alpha-D-Ribose 1-phosphate (R02294, EC 2.4.2.1). Catalysed by purine-nucleoside phosphorylase: ABB07_14360.
* Nicotinamide-beta-riboside <=> Nicotinamide D-ribonucleotide. Nicotinamide D-ribonucleotide + H2O <=> Nicotinamide-beta-riboside + Orthophosphate (R02323, EC 3.1.3.5). Catalysed by 5'-nucleotidase: ABB07_30565; 5'-nucleotidase: ABB07_23730.
* Nicotinamide D-ribonucleotide <=> NAD+. NAD+ + H2O <=> AMP + Nicotinamide D-ribonucleotide (R00103, EC 3.6.1.22). Catalysed by NAD+ diphosphatase: ABB07_13195.
* Nicotinamide D-ribonucleotide <=> NAD+. ATP + Nicotinamide D-ribonucleotide <=> Diphosphate + NAD+ (R00137, EC 2.7.7.18). Catalysed by nicotinate-nucleotide adenylyltransferase: ABB07_25255.
* Nicotinamide D-ribonucleotide <=> Nicotinate D-ribonucleotide. Nicotinamide D-ribonucleotide + H2O <=> Nicotinate D-ribonucleotide + Ammonia (R02322, EC 3.5.1.42). Catalysed by nicotinamide-nucleotide amidase: ABB07_10135.
* L-Rhamnose <=> L-Rhamnulose (R02437, EC 5.3.1.14). Catalysed by L-rhamnose isomerase / sugar isomerase: ABB07_03405.
* L-Rhamnulose <=> L-Rhamnulose 1-phosphate. ATP + L-Rhamnulose <=> ADP + L-Rhamnulose 1-phosphate (R03014, EC 2.7.1.5). Catalysed by rhamnulokinase: ABB07_03415.
* Deoxycytidine <=> Deoxyuridine. Deoxycytidine + H2O <=> Deoxyuridine + Ammonia (R02485, EC 3.5.4.5). Catalysed by cytidine deaminase: ABB07_14480.
* Deoxyuridine <=> dUMP. ATP + Deoxyuridine <=> ADP + dUMP (R02099, EC 2.7.1.21). Catalysed by thymidine kinase: ABB07_09650.
* Deoxyuridine <=> dUMP. dUMP + H2O <=> Deoxyuridine + Orthophosphate (R02102, EC 3.1.3.5). Catalysed by 5'-nucleotidase: ABB07_30565; 5'-nucleotidase: ABB07_23730.
* Deoxyuridine <=> Uracil. Deoxyuridine + Orthophosphate <=> Uracil + 2-Deoxy-D-ribose 1-phosphate (R02484, EC 2.4.2.4, 2.4.2.1). Catalysed by thymidine phosphorylase: ABB07_14475; purine-nucleoside phosphorylase: ABB07_14360.
* beta-D-Fructose 6-phosphate <=> alpha-D-Glucose 6-phosphate. alpha-D-Glucose 6-phosphate <=> beta-D-Fructose 6-phosphate (R02740, EC 5.3.1.9). Catalysed by glucose-6-phosphate isomerase: ABB07_05410, ABB07_28755.
* 2-Deoxy-D-ribose 5-phosphate <=> D-Glyceraldehyde 3-phosphate. 2-Deoxy-D-ribose 5-phosphate <=> D-Glyceraldehyde 3-phosphate + Acetaldehyde (R01066, EC 4.1.2.4). Catalysed by deoxyribose-phosphate aldolase: ABB07_14385.
* 2-Deoxy-D-ribose 5-phosphate <=> Deoxyribose. 2-Deoxy-D-ribose 5-phosphate + ADP <=> Deoxyribose + ATP (R02750, EC 2.7.1.15). Catalysed by ribokinase: ABB07_24350, ABB07_28205.
* 3-Oxoacyl-[acyl-carrier protein] <=> (3R)-3-Hydroxyacyl-[acyl-carrier protein]. (3R)-3-Hydroxyacyl-[acyl-carrier protein] + NADP+ <=> 3-Oxoacyl-[acyl-carrier protein] + NADPH + H+ (R02767, EC 1.1.1.100). Catalysed by 3-oxoacyl-[acyl-carrier protein] reductase: ABB07_00210, ABB07_10120, ABB07_15195, ABB07_24045, ABB07_29355, ABB07_29470, ABB07_32135, ABB07_32445, ABB07_34030, ABB07_38880.
* UDP-N-acetylmuramoyl-L-alanine <=> UDP-N-acetylmuramoyl-L-alanyl-D-glutamate. ATP + UDP-N-acetylmuramoyl-L-alanine + D-Glutamate <=> ADP + Orthophosphate + UDP-N-acetylmuramoyl-L-alanyl-D-glutamate (R02783, EC 6.3.2.9). Catalysed by UDP-N-acetylmuramoylalanine--D-glutamate ligase: murD (ABB07_27925).
* UDP-N-acetylmuramoyl-L-alanyl-gamma-D-glutamyl-L-lysine <=> UDPMurNAc(oyl-L-Ala-D-gamma-Glu-L-Lys-D-Ala-D-Ala). ATP + UDP-N-acetylmuramoyl-L-alanyl-gamma-D-glutamyl-L-lysine + D-Alanyl-D-alanine <=> ADP + Orthophosphate + UDPMurNAc(oyl-L-Ala-D-gamma-Glu-L-Lys-D-Ala-D-Ala) (R04573, EC 6.3.2.10). Catalysed by UDP-N-acetylmuramoyl-tripeptide--D-alanyl-D-alanine ligase: ABB07_27915.
* UDPMurNAc(oyl-L-Ala-D-gamma-Glu-L-Lys-D-Ala-D-Ala) <=> MurAc(oyl-L-Ala-D-gamma-Glu-L-Lys-D-Ala-D-Ala)-diphospho-undecaprenol. UDPMurNAc(oyl-L-Ala-D-gamma-Glu-L-Lys-D-Ala-D-Ala) + di-trans,poly-cis-Undecaprenyl phosphate <=> UMP + MurAc(oyl-L-Ala-D-gamma-Glu-L-Lys-D-Ala-D-Ala)-diphospho-undecaprenol (R05629, EC 2.7.8.13). Catalysed by phospho-N-acetylmuramoyl-pentapeptide-transferase: ABB07_27920.
* MurAc(oyl-L-Ala-D-gamma-Glu-L-Lys-D-Ala-D-Ala)-diphospho-undecaprenol <=> Undecaprenyl-diphospho-N-acetylmuramoyl-(N-acetylglucosamine)-L-alanyl-gamma-D-glutamyl-L-lysyl-D-alanyl-D-alanine. MurAc(oyl-L-Ala-D-gamma-Glu-L-Lys-D-Ala-D-Ala)-diphospho-undecaprenol + UDP-N-acetyl-alpha-D-glucosamine <=> Undecaprenyl-diphospho-N-acetylmuramoyl-(N-acetylglucosamine)-L-alanyl-gamma-D-glutamyl-L-lysyl-D-alanyl-D-alanine + UDP (R05662, EC 2.4.1.227). Catalysed by UDP-N-acetylglucosamine--N-acetylmuramyl-(pentapeptide) pyrophosphoryl-undecaprenol N-acetylglucosamine transferase: ABB07_27935.
* Undecaprenyl-diphospho-N-acetylmuramoyl-(N-acetylglucosamine)-L-alanyl-gamma-D-glutamyl-L-lysyl-D-alanyl-D-alanine <=> Undecaprenyl-diphospho-N-acetylmuramoyl-(N-acetylglucosamine)-L-alanyl-D-isoglutaminyl-L-lysyl-D-alanyl-D-alanine. ATP + Undecaprenyl-diphospho-N-acetylmuramoyl-(N-acetylglucosamine)-L-alanyl-gamma-D-glutamyl-L-lysyl-D-alanyl-D-alanine + Ammonia <=> ADP + Orthophosphate + Undecaprenyl-diphospho-N-acetylmuramoyl-(N-acetylglucosamine)-L-alanyl-D-isoglutaminyl-L-lysyl-D-alanyl-D-alanine (R05030, EC 6.3.5.13). Catalysed by lipid II isoglutaminyl synthase (glutamine-hydrolysing): ABB07_32730; lipid II isoglutaminyl synthase (glutamine-hydrolysing): ABB07_32735.
* XTP <=> Xanthosine 5'-phosphate. XTP + H2O <=> Xanthosine 5'-phosphate + Diphosphate (R02720, EC 3.6.1.66). Catalysed by XTP/dITP diphosphohydrolase: ABB07_23525.
* 5-Hydroxyindoleacetaldehyde <=> Serotonin. Serotonin + H2O + Oxygen <=> 5-Hydroxyindoleacetaldehyde + Ammonia + Hydrogen peroxide (R02908, EC 1.4.3.4). Catalysed by monoamine oxidase: ABB07_37305.
* Pantetheine <=> Pantetheine 4'-phosphate. ATP + Pantetheine <=> ADP + Pantetheine 4'-phosphate (R02971, EC 2.7.1.33). Catalysed by type I pantothenate kinase: ABB07_15355; type III pantothenate kinase: ABB07_17010.
* UDP-N-acetylmuramoyl-L-alanine <=> UDP-N-acetylmuramate. ATP + UDP-N-acetylmuramate + L-Alanine <=> ADP + Orthophosphate + UDP-N-acetylmuramoyl-L-alanine (R03193, EC 6.3.2.8). Catalysed by UDP-N-acetylmuramate--alanine ligase: ABB07_08145.
* O-Acetyl-L-homoserine <=> L-Cystathionine. O-Acetyl-L-homoserine + L-Cysteine <=> L-Cystathionine + Acetate (R03217, EC 2.5.1.48). Catalysed by cystathionine gamma-synthase: ABB07_14215, ABB07_39640.
* 4-Trimethylammoniobutanal <=> 4-Trimethylammoniobutanoate. 4-Trimethylammoniobutanal + NAD+ + H2O <=> 4-Trimethylammoniobutanoate + NADH + H+ (R03283, EC 1.2.1.3). Catalysed by aldehyde dehydrogenase (NAD+): ABB07_14390, ABB07_17185, ABB07_26725, ABB07_30080, ABB07_34795, ABB07_37995.
* 2-Carboxy-2,5-dihydro-5-oxofuran-2-acetate <=> 3-Carboxy-cis,cis-muconate (R03307, EC 5.5.1.2). Catalysed by 3-carboxy-cis,cis-muconate cycloisomerase: ABB07_05220.
* 3-Carboxy-cis,cis-muconate <=> 3,4-Dihydroxybenzoate. 3,4-Dihydroxybenzoate + Oxygen <=> 3-Carboxy-cis,cis-muconate (R01631, EC 1.13.11.3). Catalysed by protocatechuate 3,4-dioxygenase, alpha subunit: ABB07_05215; protocatechuate 3,4-dioxygenase, beta subunit: ABB07_05210.
* 2-Carboxy-2,5-dihydro-5-oxofuran-2-acetate <=> 2-Oxo-2,3-dihydrofuran-5-acetate. 2-Carboxy-2,5-dihydro-5-oxofuran-2-acetate <=> 2-Oxo-2,3-dihydrofuran-5-acetate + CO2 (R03470, EC 4.1.1.44). Catalysed by 3-oxoadipate enol-lactonase / 4-carboxymuconolactone decarboxylase: ABB07_05225, ABB07_06770.
* 2',3'-Cyclic AMP <=> 3'-AMP. 2',3'-Cyclic AMP + H2O <=> 3'-AMP (R03537, EC 3.1.4.16). Catalysed by 2',3'-cyclic-nucleotide 2'-phosphodiesterase / 3'-nucleotidase: ABB07_17815.
* 3'-AMP <=> Adenosine. 3'-AMP + H2O <=> Adenosine + Orthophosphate (R01562, EC 3.1.3.6). Catalysed by 2',3'-cyclic-nucleotide 2'-phosphodiesterase / 3'-nucleotidase: ABB07_17815.
* 2',3'-Cyclic UMP <=> 3'-UMP. 2',3'-Cyclic UMP + H2O <=> 3'-UMP (R03538, EC 3.1.4.16). Catalysed by 2',3'-cyclic-nucleotide 2'-phosphodiesterase / 3'-nucleotidase: ABB07_17815.
* 3'-UMP <=> Uridine. 3'-UMP + H2O <=> Uridine + Orthophosphate (R01877, EC 3.1.3.6). Catalysed by 2',3'-cyclic-nucleotide 2'-phosphodiesterase / 3'-nucleotidase: ABB07_17815.
* Carbamate <=> Carbamoyl phosphate. ATP + Carbamate <=> ADP + Carbamoyl phosphate (R01395, EC 6.3.5.5). Catalysed by carbamoyl-phosphate synthase large subunit: carB; carbamoyl-phosphate synthase small subunit: ABB07_31390.
* D-Allose 6-phosphate <=> D-Allulose 6-phosphate (R09030, EC 5.3.1.6). Catalysed by ribose 5-phosphate isomerase B: ABB07_25035, ABB07_34465.
* L-Selenocysteine <=> L-Alanine + Hydrogen selenide. L-Selenocysteine + Reduced acceptor <=> Hydrogen selenide + L-Alanine + Acceptor (R03599, EC 4.4.1.16). Catalysed by cysteine desulfurase / selenocysteine lyase: ABB07_28905, ABB07_30780.
* Hydrogen selenide <=> Selenophosphoric acid. ATP + Hydrogen selenide + H2O <=> AMP + Selenophosphoric acid + Orthophosphate (R03595, EC 2.7.9.3). Catalysed by selenide, water dikinase: ABB07_35640.
* Selenophosphoric acid <=> L-Selenocysteinyl-tRNA(Sec). L-Seryl-tRNA(Sec) + Selenophosphoric acid <=> L-Selenocysteinyl-tRNA(Sec) + Orthophosphate (R08219, EC 2.9.1.1). Catalysed by L-seryl-tRNA(Ser) seleniumtransferase: ABB07_35630.
* 5,6-Dihydroxyindole <=> Indole-5,6-quinone. 2 5,6-Dihydroxyindole + Oxygen <=> 2 Indole-5,6-quinone + 2 H2O (R04884, EC 1.14.18.1). Catalysed by tyrosinase: ABB07_24575, ABB07_34930.
* 2-Dehydro-3-deoxy-L-fuconate <=> L-Fuconate. L-Fuconate <=> 2-Dehydro-3-deoxy-L-fuconate + H2O (R03688, EC 4.2.1.68). Catalysed by L-fuconate dehydratase: ABB07_03935.
* Aminoacetone <=> Methylglyoxal. Aminoacetone + H2O + Oxygen <=> Methylglyoxal + Ammonia + Hydrogen peroxide (R02529, EC 1.4.3.21, 1.4.3.4). Catalysed by monoamine oxidase: ABB07_37305; primary-amine oxidase: ABB07_07940.
* Phylloquinone <=> Phylloquinol. Phylloquinone + NADH + H+ <=> Phylloquinol + NAD+ (R03816, EC 1.6.5.2). Catalysed by NAD(P)H dehydrogenase (quinone): ABB07_00520; NAD(P)H dehydrogenase (quinone): ABB07_11125; NAD(P)H dehydrogenase (quinone): ABB07_15965.
* Glutaminyl-tRNA <=> L-Glutamyl-tRNA(Gln). Glutaminyl-tRNA + L-Glutamate + Orthophosphate + ADP <=> L-Glutamyl-tRNA(Gln) + L-Glutamine + ATP + H2O (R03905, EC 6.3.5.7). Catalysed by aspartyl-tRNA(Asn)/glutamyl-tRNA(Gln) amidotransferase subunit A: ABB07_11595, ABB07_23835; aspartyl-tRNA(Asn)/glutamyl-tRNA(Gln) amidotransferase subunit B: ABB07_11585; aspartyl-tRNA(Asn)/glutamyl-tRNA(Gln) amidotransferase subunit C: ABB07_11600.
* 2',3'-Cyclic CMP <=> 3'-CMP. 2',3'-Cyclic CMP + H2O <=> 3'-CMP (R03929, EC 3.1.4.16). Catalysed by 2',3'-cyclic-nucleotide 2'-phosphodiesterase / 3'-nucleotidase: ABB07_17815.
* 3'-CMP <=> Cytidine. 3'-CMP + H2O <=> Cytidine + Orthophosphate (R02370, EC 3.1.3.6). Catalysed by 2',3'-cyclic-nucleotide 2'-phosphodiesterase / 3'-nucleotidase: ABB07_17815.
* 3-Hydroxyisovaleryl-CoA <=> 3-Methylcrotonyl-CoA. 3-Hydroxyisovaleryl-CoA <=> 3-Methylcrotonyl-CoA + H2O (R04137, EC 4.2.1.17). Catalysed by enoyl-CoA hydratase: ABB07_11840; 3-hydroxyacyl-CoA dehydrogenase / enoyl-CoA hydratase / 3-hydroxybutyryl-CoA epimerase: ABB07_05090.
* Globoside <=> alpha-D-Galactosyl-(1->4)-beta-D-galactosyl-(1->4)-beta-D-glucosyl-(1<->1)-ceramide. alpha-D-Galactosyl-(1->4)-beta-D-galactosyl-(1->4)-beta-D-glucosyl-(1<->1)-ceramide + N-Acetyl-D-galactosamine <=> Globoside + H2O (R04184, EC 3.2.1.52). Catalysed by hexosaminidase: ABB07_14610, ABB07_23195, ABB07_24120.
* alpha-D-Galactosyl-(1->4)-beta-D-galactosyl-(1->4)-beta-D-glucosyl-(1<->1)-ceramide <=> Lactosylceramide. alpha-D-Galactosyl-(1->4)-beta-D-galactosyl-(1->4)-beta-D-glucosyl-(1<->1)-ceramide + H2O <=> D-Galactose + Lactosylceramide (R03618, EC 3.2.1.22). Catalysed by alpha-galactosidase: ABB07_04885, ABB07_33435.
* (2S,3S)-3-Hydroxy-2-methylbutanoyl-CoA <=> 2-Methylacetoacetyl-CoA. (2S,3S)-3-Hydroxy-2-methylbutanoyl-CoA + NAD+ <=> 2-Methylacetoacetyl-CoA + NADH + H+ (R04203, EC 1.1.1.35). Catalysed by 3-hydroxyacyl-CoA dehydrogenase / enoyl-CoA hydratase / 3-hydroxybutyryl-CoA epimerase: ABB07_05090.
* (2S,3S)-3-Hydroxy-2-methylbutanoyl-CoA <=> 2-Methylbut-2-enoyl-CoA. (2S,3S)-3-Hydroxy-2-methylbutanoyl-CoA <=> 2-Methylbut-2-enoyl-CoA + H2O (R04204, EC 4.2.1.17). Catalysed by enoyl-CoA hydratase: ABB07_11840; 3-hydroxyacyl-CoA dehydrogenase / enoyl-CoA hydratase / 3-hydroxybutyryl-CoA epimerase: ABB07_05090.
* 2-Methylbut-2-enoyl-CoA <=> (S)-2-Methylbutanoyl-CoA. (S)-2-Methylbutanoyl-CoA + Acceptor <=> 2-Methylbut-2-enoyl-CoA + Reduced acceptor (R03172, EC 1.3.8.5, 1.3.8.7). Catalysed by acyl-CoA dehydrogenase: ABB07_30170, ABB07_37355, ABB07_37360; short-chain 2-methylacyl-CoA dehydrogenase: ABB07_24160.
* 4-Hydroxyphenylethanol <=> 4-Hydroxyphenylacetaldehyde. 4-Hydroxyphenylethanol + NAD+ <=> 4-Hydroxyphenylacetaldehyde + NADH + H+ (R04304, EC 1.1.1.90). Catalysed by aryl-alcohol dehydrogenase: ABB07_37145.
* O-1-Alk-1-enyl-2-acyl-sn-glycero-3-phosphoethanolamine <=> 1-Alkenyl-2-acylglycerol. O-1-Alk-1-enyl-2-acyl-sn-glycero-3-phosphoethanolamine + H2O <=> 1-Alkenyl-2-acylglycerol + Ethanolamine phosphate (R07381, EC 3.1.4.3). Catalysed by phospholipase C: ABB07_02130, ABB07_05265, ABB07_33055.
* N-Acetyl-D-galactosaminyl-(N-acetylneuraminyl)-D-galactosyl-D-glucosylceramide <=> GM3. N-Acetyl-D-galactosaminyl-(N-acetylneuraminyl)-D-galactosyl-D-glucosylceramide + H2O <=> GM3 + N-Acetyl-D-galactosamine (R04586, EC 3.2.1.52). Catalysed by hexosaminidase: ABB07_14610, ABB07_23195, ABB07_24120.
* GM3 <=> Lactosylceramide. Lactosylceramide + N-Acetylneuraminate <=> GM3 + H2O (R03491, EC 3.2.1.18). Catalysed by sialidase-1: ABB07_06030, ABB07_25670.
* 3-(3-Hydroxyphenyl)propanoic acid <=> 3-(2,3-Dihydroxyphenyl)propanoate. 3-(3-Hydroxyphenyl)propanoic acid + Oxygen + NADH + H+ <=> 3-(2,3-Dihydroxyphenyl)propanoate + H2O + NAD+ (R06786, EC 1.14.13.127). Catalysed by 3-(3-hydroxy-phenyl)propionate hydroxylase: ABB07_06855.
* Phenylpropanoate <=> cis-3-(Carboxy-ethyl)-3,5-cyclo-hexadiene-1,2-diol. Phenylpropanoate + Oxygen + NADH + H+ <=> cis-3-(Carboxy-ethyl)-3,5-cyclo-hexadiene-1,2-diol + NAD+ (R06782, EC 1.14.12.19). Catalysed by 3-phenylpropionate/trans-cinnamate dioxygenase ferredoxin reductase component: ABB07_25995, ABB07_27815; 3-phenylpropionate/trans-cinnamate dioxygenase ferredoxin component: ABB07_28895, ABB07_36330.
* 5-Hydroxyindoleacetaldehyde <=> 5-Hydroxyindoleacetate. 5-Hydroxyindoleacetaldehyde + NAD+ + H2O <=> 5-Hydroxyindoleacetate + H+ + NADH (R04903, EC 1.2.1.3). Catalysed by aldehyde dehydrogenase (NAD+): ABB07_14390, ABB07_17185, ABB07_26725, ABB07_30080, ABB07_34795, ABB07_37995.
* 5-Hydroxykynurenamine <=> 4,6-Dihydroxyquinoline. 5-Hydroxykynurenamine + H2O + Oxygen <=> 4,6-Dihydroxyquinoline + Ammonia + Hydrogen peroxide + H2O (R04908, EC 1.4.3.4). Catalysed by monoamine oxidase: ABB07_37305.
* Se-Methyl-L-selenocysteine <=> Methaneselenol. Se-Methyl-L-selenocysteine + H2O <=> Pyruvate + Ammonia + Methaneselenol (R09366, EC 4.4.1.1). Catalysed by cystathionine gamma-lyase: ABB07_19285.
* L-Selenocysteine <=> L-Selenocystathionine. O-Phosphorylhomoserine + L-Selenocysteine <=> L-Selenocystathionine + Orthophosphate (R04944, EC 2.5.1.48). Catalysed by cystathionine gamma-synthase: ABB07_14215, ABB07_39640.
* L-Selenocystathionine <=> Selenohomocysteine. L-Selenocystathionine + H2O <=> Selenohomocysteine + Ammonia + Pyruvate (R04941, EC 4.4.1.13). Catalysed by cysteine-S-conjugate beta-lyase: ABB07_02675.
* Selenohomocysteine <=> L-Selenomethionine. Selenohomocysteine + 5-Methyltetrahydropteroyltri-L-glutamate <=> L-Selenomethionine + Tetrahydropteroyltri-L-glutamate (R09365, EC 2.1.1.13). Catalysed by 5-methyltetrahydrofolate--homocysteine methyltransferase: ABB07_30370.
* L-Selenomethionine <=> Methaneselenol. L-Selenomethionine + H2O <=> Methaneselenol + Ammonia + 2-Oxobutanoate (R04770, EC 4.4.1.1, 4.4.1.11). Catalysed by cystathionine gamma-lyase: ABB07_19285; methionine-gamma-lyase: ABB07_32460.
* L-Selenomethionine <=> Selenomethionyl-tRNA(Met). ATP + L-Selenomethionine + tRNA(Met) <=> AMP + Diphosphate + Selenomethionyl-tRNA(Met) (R04773, EC 6.1.1.10). Catalysed by methionyl-tRNA synthetase: ABB07_18585.
* L-Selenocysteine <=> L-Selenocystathionine. O-Succinyl-L-homoserine + L-Selenocysteine <=> L-Selenocystathionine + Succinate (R04946, EC 2.5.1.48). Catalysed by cystathionine gamma-synthase: ABB07_14215, ABB07_39640.
* GA2 <=> Lactosylceramide. GA2 + H2O <=> Lactosylceramide + N-Acetyl-D-galactosamine (R03492, EC 3.2.1.52). Catalysed by hexosaminidase: ABB07_14610, ABB07_23195, ABB07_24120.
* 2',3'-Cyclic GMP <=> Guanosine 3'-phosphate. 2',3'-Cyclic GMP + H2O <=> Guanosine 3'-phosphate (R05135, EC 3.1.4.16). Catalysed by 2',3'-cyclic-nucleotide 2'-phosphodiesterase / 3'-nucleotidase: ABB07_17815.
* Guanosine 3'-phosphate <=> Guanosine. Guanosine 3'-phosphate + H2O <=> Guanosine + Orthophosphate (R02148, EC 3.1.3.6). Catalysed by 2',3'-cyclic-nucleotide 2'-phosphodiesterase / 3'-nucleotidase: ABB07_17815.
* trans-3-Chloroacrylic acid <=> trans-3-Chloroallyl aldehyde. trans-3-Chloroallyl aldehyde + H2O <=> trans-3-Chloroacrylic acid + 2 H+ (R05237, EC 1.2.1.3). Catalysed by aldehyde dehydrogenase (NAD+): ABB07_14390, ABB07_17185, ABB07_26725, ABB07_30080, ABB07_34795, ABB07_37995.
* trans-3-Chloroallyl aldehyde <=> trans-3-Chloro-2-propene-1-ol. trans-3-Chloro-2-propene-1-ol + NAD+ <=> trans-3-Chloroallyl aldehyde + NADH + H+ (R05233, EC 1.1.1.1). Catalysed by S-(hydroxymethyl)glutathione dehydrogenase / alcohol dehydrogenase: ABB07_26845, ABB07_30085; alcohol dehydrogenase, propanol-preferring: ABB07_24405, ABB07_34915.
* cis-3-Chloroacrylic acid <=> cis-3-Chloroallyl aldehyde. cis-3-Chloroallyl aldehyde + H2O <=> cis-3-Chloroacrylic acid + 2 H+ (R05238, EC 1.2.1.3). Catalysed by aldehyde dehydrogenase (NAD+): ABB07_14390, ABB07_17185, ABB07_26725, ABB07_30080, ABB07_34795, ABB07_37995.
* cis-3-Chloroallyl aldehyde <=> cis-3-Chloro-2-propene-1-ol. cis-3-Chloro-2-propene-1-ol + NAD+ <=> cis-3-Chloroallyl aldehyde + NADH + H+ (R05234, EC 1.1.1.1). Catalysed by S-(hydroxymethyl)glutathione dehydrogenase / alcohol dehydrogenase: ABB07_26845, ABB07_30085; alcohol dehydrogenase, propanol-preferring: ABB07_24405, ABB07_34915.
* Chloroacetic acid <=> Chloroacetaldehyde. Chloroacetaldehyde + NAD+ + H2O <=> Chloroacetic acid + NADH + H+ (R05286, EC 1.2.1.3). Catalysed by aldehyde dehydrogenase (NAD+): ABB07_14390, ABB07_17185, ABB07_26725, ABB07_30080, ABB07_34795, ABB07_37995.
* Adipate semialdehyde <=> Adipate. Adipate semialdehyde + NADP+ + H2O <=> Adipate + NADPH + H+ (R05099, EC 1.2.1.4). Catalysed by NADP-dependent aldehyde dehydrogenase: ABB07_29130.
* 2-Chloromaleylacetate <=> 2-Maleylacetate. 2-Chloromaleylacetate + NADH <=> 2-Maleylacetate + NAD+ + Cl- (R05355, EC 1.3.1.32). Catalysed by maleylacetate reductase: ABB07_00145, ABB07_00155.
* cis-2-Chloro-4-carboxymethylenebut-2-en-1,4-olide <=> 2-Chloromaleylacetate. cis-2-Chloro-4-carboxymethylenebut-2-en-1,4-olide + H2O <=> 2-Chloromaleylacetate (R05511, EC 3.1.1.45). Catalysed by carboxymethylenebutenolidase: ABB07_37125.
* Cobalt-precorrin 3 <=> Cobalt-precorrin 4. Cobalt-precorrin 3 + S-Adenosyl-L-methionine <=> Cobalt-precorrin 4 + S-Adenosyl-L-homocysteine (R05809, EC 2.1.1.131). Catalysed by cobalt-precorrin 5A hydrolase / cobalt-factor III methyltransferase / precorrin-3B C17-methyltransferase: ABB07_29220.
* L-Allothreonine <=> Glycine. L-Allothreonine <=> Glycine + Acetaldehyde (R06171, EC 4.1.2.48). Catalysed by threonine aldolase: ABB07_33355.
* (R)-Lipoate <=> Lipoyl-AMP. ATP + (R)-Lipoate <=> Diphosphate + Lipoyl-AMP (R07770, EC 6.3.1.20). Catalysed by lipoate---protein ligase: ABB07_06580.
* 4-Fluoromuconolactone <=> 2-Maleylacetate. 4-Fluoromuconolactone + H2O <=> 2-Maleylacetate + Hydrofluoric acid (R08121, EC 3.1.1.45). Catalysed by carboxymethylenebutenolidase: ABB07_37125.
* 7,9,12-Decaketide intermediate 4 <=> 7,9,12-Decaketide intermediate 5. 7,9,12-Decaketide intermediate 4 + NADPH + H+ <=> 7,9,12-Decaketide intermediate 5 + NADP+ (R09264, EC 1.1.1.-). Catalysed by ketoreductase: ABB07_18360.
* 1D-chiro-Inositol <=> 1-Keto-D-chiro-inositol. 1D-chiro-Inositol + NAD+ <=> 1-Keto-D-chiro-inositol + NADH + H+ (R09951, EC 1.1.1.369). Catalysed by myo-inositol 2-dehydrogenase / D-chiro-inositol 1-dehydrogenase: ABB07_04600, ABB07_07215, ABB07_34630.
* Linamarin <=> Acetone cyanohydrin. Linamarin + H2O <=> Acetone cyanohydrin + beta-D-Glucose (R10040, EC 3.2.1.21). Catalysed by beta-glucosidase: ABB07_10565, ABB07_11400, ABB07_26340; beta-glucosidase: ABB07_05535, ABB07_23940, ABB07_25615.
* Propan-2-ol <=> Acetone. Propan-2-ol + NAD+ <=> Acetone + NADH + H+ (R10703, EC 1.1.1.-). Catalysed by alcohol dehydrogenase: ABB07_36435.
* (S)-2-Aminobutanoate <=> 2-Oxobutanoate. (S)-2-Aminobutanoate + 2-Oxoglutarate <=> 2-Oxobutanoate + L-Glutamate (R10991, EC 2.6.1.42). Catalysed by branched-chain amino acid aminotransferase: ABB07_11465, ABB07_31035.
* (S)-2-Aminobutanoate <=> gamma-L-Glutamyl-L-2-aminobutyrate. ATP + L-Glutamate + (S)-2-Aminobutanoate <=> ADP + Orthophosphate + gamma-L-Glutamyl-L-2-aminobutyrate (R10993, EC 6.3.2.2). Catalysed by glutamate---cysteine ligase: ABB07_03745.
* gamma-L-Glutamyl-L-2-aminobutyrate <=> Ophthalmate. ATP + gamma-L-Glutamyl-L-2-aminobutyrate + Glycine <=> ADP + Orthophosphate + Ophthalmate (R10994, EC 6.3.2.3). Catalysed by glutathione synthase: ABB07_33845.
* (R)-Lipoate <=> Enzyme N6-(lipoyl)lysine. ATP + (R)-Lipoate + [Lipoyl-carrier protein]-L-lysine <=> Protein N6-(lipoyl)lysine + AMP + Diphosphate (R11143, EC 6.3.1.20). Catalysed by lipoate---protein ligase: ABB07_06580.
* (R)-Lipoate <=> Lipoylprotein. ATP + (R)-Lipoate + Glycine cleavage system H <=> Lipoylprotein + AMP + Diphosphate (R12433, EC 6.3.1.20). Catalysed by lipoate---protein ligase: ABB07_06580.
* Dihydrolipoate <=> Dihydrolipoyl-AMP. ATP + Dihydrolipoate <=> Dihydrolipoyl-AMP + Diphosphate (R12434). Catalysed by lipoate---protein ligase: ABB07_06580.
* Bilirubin <=> Biliverdin. Bilirubin + Oxidised coenzyme F420-(gamma-Glu)n <=> Biliverdin + Reduced coenzyme F420-(gamma-Glu)n (R12481, EC 1.3.98.-). Catalysed by F420H(2)-dependent biliverdin reductase: ABB07_17980.
* Daidzin <=> Daidzein. Daidzin + H2O <=> Daidzein + beta-D-Glucose (R13051, EC 3.2.1.21). Catalysed by beta-glucosidase: ABB07_10565, ABB07_11400, ABB07_26340; beta-glucosidase: ABB07_05535, ABB07_23940, ABB07_25615.
* 2-Aminoethylphosphonate <=> Phosphonoacetaldehyde. 2-Aminoethylphosphonate + Oxygen + H2O <=> Phosphonoacetaldehyde + Ammonia + Hydrogen peroxide (R13389, EC 1.5.3.27). Catalysed by 2-(methylaminoethyl)phosphonate oxidase: ABB07_23720.
* Acyl-[acyl-carrier protein] + Malonyl-[acyl-carrier protein] <=> 3-Oxoacyl-[acyl-carrier protein] + CO2 + Acyl-carrier protein (R02768, EC 2.3.1.179). Catalysed by 3-oxoacyl-[acyl-carrier-protein] synthase II: ABB07_00885, ABB07_06660, ABB07_26370.

## Other genes on the map
* ABB07_22175: stearoyl-CoA 9-desaturase [K00507; EC 1.14.19.1]
* ABB07_12335: ATP synthase F0F1 subunit A [K02108]
* ABB07_12325: ATP synthase F0F1 subunit B [K02109]
* ABB07_12330: ATP synthase subunit C [K02110]
* ABB07_12315: ATP synthase F0F1 subunit alpha [K02111; EC 7.1.2.2, 7.2.2.1]
* ABB07_12305: ATP F0F1 synthase subunit beta [K02112; EC 7.1.2.2, 7.2.2.1]
* ABB07_12320: ATP synthase F0F1 subunit delta [K02113]
* ABB07_12300: ATP synthase subunit epsilon [K02114]
* ABB07_12310: ATP synthase F0F1 subunit gamma [K02115]
* ABB07_02875: cytochrome C oxidase subunit I [K02274; EC 7.1.1.9]
* ABB07_18485: cytochrome C oxidase subunit I [K02274; EC 7.1.1.9]
* ABB07_27580: cytochrome C oxidase subunit I [K02274; EC 7.1.1.9]
* ABB07_29780: cytochrome C oxidase subunit I [K02274; EC 7.1.1.9]
* ABB07_27575: cytochrome C oxidase subunit II [K02275; EC 7.1.1.9]
* ABB07_27600: cytochrome B561 [K02276; EC 7.1.1.9]
* ABB07_12955: glucosamine-6-phosphate deaminase [K02564; EC 3.5.99.6]
* ABB07_27905: cell division protein [K03587; EC 3.4.16.4]
* ABB07_06325: NADH dehydrogenase [K03885; EC 1.6.5.9]
* ABB07_18325: oxidoreductase [K03885; EC 1.6.5.9]
* ABB07_20140: NADH dehydrogenase [K03885; EC 1.6.5.9]
* ABB07_22390: NADH dehydrogenase [K03885; EC 1.6.5.9]
* ABB07_35135: NADH dehydrogenase [K03885; EC 1.6.5.9]
* ABB07_38370: pyridine nucleotide-disulfide oxidoreductase [K03885; EC 1.6.5.9]
* ABB07_27605: cystathionine beta-lyase [K03889; EC 7.1.1.8]
* ABB07_27610: ubiquinol-cytochrome C reductase [K03890; EC 7.1.1.8]
* ABB07_27615: ubiquinol-cytochrome c reductase cytochrome b subunit [K03891; EC 7.1.1.8]
* ABB07_12625: penicillin-binding protein [K05364]
* ABB07_18915: penicillin-binding protein [K05364]
* ABB07_29100: penicillin-binding protein [K05364]
* ABB07_13845: penicillin-binding protein [K05366; EC 2.4.99.28, 3.4.16.4]
* ABB07_25145: penicillin-binding protein [K05515; EC 3.4.16.4]
* ABB07_08575: D-alanyl-D-alanine carboxypeptidase [K07258; EC 3.4.16.4]
* ABB07_14675: D-alanyl-D-alanine carboxypeptidase [K07258; EC 3.4.16.4]
* ABB07_18695: D-alanyl-D-alanine carboxypeptidase [K07258; EC 3.4.16.4]
* ABB07_21670: D-alanyl-D-alanine carboxypeptidase [K07258; EC 3.4.16.4]
* ABB07_26945: D-alanyl-D-alanine carboxypeptidase [K07258; EC 3.4.16.4]
* ABB07_17145: D-alanyl-D-alanine carboxypeptidase [K07259; EC 3.4.16.4, 3.4.21.-]
* ABB07_39030: L-lysine 6-monooxygenase [K10531; EC 1.14.13.195, 1.14.13.196]
* ABB07_23015: lipoprotein [K14340; EC 2.4.1.-]
* ABB07_27145: acid phosphatase [K21302; EC 3.1.3.64]
* ABB07_37190: acid phosphatase [K21302; EC 3.1.3.64]
* ABB07_27585: cytochrome C oxidase subunit IV [K27109; EC 7.1.1.9]

## Modules complete in this genome
* Valine/isoleucine biosynthesis, pyruvate => valine / 2-oxobutanoate => isoleucine (M00019)
* Serine biosynthesis, glycerate-3P => serine (M00020)
* GABA (gamma-Aminobutyrate) shunt (M00027)
* C10-C20 isoprenoid biosynthesis, bacteria (M00364)
* C10-C20 isoprenoid biosynthesis, archaea (M00365)
* Histidine biosynthesis, PRPP => histidine (M00026)
* Ornithine biosynthesis, glutamate => ornithine (M00028)
* Methionine degradation (M00035)
* De novo purine biosynthesis, PRPP + glutamine => IMP (M00048)
* Adenine ribonucleotide biosynthesis, IMP => ADP,ATP (M00049)
* Guanine ribonucleotide biosynthesis, IMP => GDP,GTP (M00050)
* Pyrimidine ribonucleotide biosynthesis, UMP => UDP/UTP,CDP/CTP (M00052)
* Polyamine biosynthesis, arginine => ornithine => putrescine (M00134)
* Ectoine biosynthesis, aspartate => ectoine (M00033)
* Deoxyribonucleotide biosynthesis, ADP/GDP/CDP/UDP => dATP/dGTP/dCTP/dUTP (M00053)
* beta-Oxidation, acyl-CoA synthesis (M00086)
* Cysteine biosynthesis, homocysteine + serine => cysteine (M00338)
* NADH:quinone oxidoreductase, prokaryotes (M00144)
* Succinate dehydrogenase, prokaryotes (M00149)
* Citrate cycle, first carbon oxidation, oxaloacetate => 2-oxoglutarate (M00010)
* Citrate cycle, second carbon oxidation, 2-oxoglutarate => oxaloacetate (M00011)
* Glycolysis, core module involving three-carbon compounds (M00002)
* Gluconeogenesis, oxaloacetate => fructose-6P (M00003)
* Pentose phosphate pathway (Pentose phosphate cycle) (M00004)
* PRPP biosynthesis, ribose-5P => PRPP (M00005)
* Pentose phosphate pathway, oxidative phase, glucose-6P => ribulose-5P (M00006)
* Glycolysis (Embden-Meyerhof pathway), glucose => pyruvate (M00001)
* NAD biosynthesis, aspartate => quinolinate => NAD (M00115)
* Glutathione biosynthesis, glutamate => glutathione (M00118)
* Pantothenate biosynthesis, valine/L-aspartate => pantothenate (M00119)
* Pentose phosphate pathway, non-oxidative phase, fructose-6P => ribose-5P (M00007)
* Citrate cycle (TCA cycle, Krebs cycle) (M00009)
* Proline biosynthesis, glutamate => proline (M00015)
* Lysine biosynthesis, succinyl-DAP pathway, aspartate => lysine (M00016)
* Threonine biosynthesis, aspartate => homoserine => threonine (M00018)
* Coenzyme A biosynthesis, pantothenate => CoA (M00120)
* Cobalamin biosynthesis, cobyrinate a,c-diamide => cobalamin (M00122)
* Biotin biosynthesis, pimeloyl-ACP/CoA => biotin (M00123)
* C5 isoprenoid biosynthesis, non-mevalonate pathway (M00096)
* Propanoyl-CoA metabolism, propanoyl-CoA => succinyl-CoA (M00741)
* Assimilatory sulfate reduction, sulfate => H2S (M00176)
* Type II polyketide backbone biosynthesis, acyl-CoA + malonyl-CoA => polyketide (M00778)
* Purine degradation, xanthine => urea (M00546)
* Cytochrome bc1 complex respiratory unit (M00151)
* Cytochrome c oxidase, prokaryotes (M00155)
* UDP-Glc biosynthesis, Glc => UDP-Glc (M00549)
* Betaine biosynthesis, choline => betaine (M00555)
* Glycine cleavage system (M00621)
* Galactose degradation, Leloir pathway, galactose => alpha-D-glucose-1P (M00632)
* UDP-Gal biosynthesis, Gal => UDP-Gal (M00554)
* Isoleucine biosynthesis, threonine => 2-oxobutanoate => isoleucine (M00570)
* F-type ATPase, prokaryotes and chloroplasts (M00157)
* Phosphate acetyltransferase-acetate kinase pathway, acetyl-CoA => acetate (M00579)
* Leucine biosynthesis, 2-oxoisovalerate => 2-oxoisocaproate (M00432)
* CAM (Crassulacean acid metabolism), dark (M00168)
* beta-Oxidation (M00087)
* Phosphatidylethanolamine (PE) biosynthesis, PA => PS => PE (M00093)
* Arginine biosynthesis, ornithine => arginine (M00844)
* Siroheme biosynthesis, glutamyl-tRNA => siroheme (M00846)
* dTDP-L-Rha biosynthesis, Glc-1P => dTDP-L-Rha (M00793)
* Lipoic acid biosynthesis, plants and bacteria, octanoyl-ACP => dihydrolipoyl-E2/H (M00881)
* Pyrimidine deoxyribonucleotide biosynthesis, UDP => dTTP (M00938)
* Proline degradation, proline => glutamate (M00970)
* Proline metabolism (M00972)
* Heme biosynthesis, bacteria, glutamyl-tRNA => coproporphyrin III => heme (M00926)
* UDP-GlcNAc biosynthesis, prokaryotes, Fru-6P => UDP-GlcNAc (M00909)
* Adenine ribonucleotide degradation, AMP => Urate (M00958)
* Pyridoxal phosphate biosynthesis, R5P + glyceraldehyde-3P + glutamine => pyridoxal-P (M00916)
* Menaquinone biosynthesis, futalosine pathway (M00930)
* UDP-MurNAc biosynthesis, Fru-6P => UDP-MurNAc (M00995)
* Deferoxamine biosynthesis, lysine => deferoxamine E/B (M01053)
* Ornithine-ammonia cycle (M00978)
* GDP-Man biosynthesis, Fru-6P => GDP-Man (M01000)

## Related pathways
* Glycolysis / Gluconeogenesis; Citrate cycle (TCA cycle); Pentose phosphate pathway; Pentose and glucuronate interconversions; Fructose and mannose metabolism; Galactose metabolism; Ascorbate and aldarate metabolism; Fatty acid biosynthesis; Fatty acid degradation; Mycolic acid biosynthesis; Ubiquinone and other terpenoid-quinone biosynthesis; Oxidative phosphorylation; Arginine biosynthesis; Purine metabolism; Pyrimidine metabolism; Alanine, aspartate and glutamate metabolism; Tetracycline biosynthesis; Glycine, serine and threonine metabolism; Monobactam biosynthesis; Cysteine and methionine metabolism; Valine, leucine and isoleucine degradation; Valine, leucine and isoleucine biosynthesis; Lysine biosynthesis; Lysine degradation; Penicillin and cephalosporin biosynthesis; Arginine and proline metabolism; Carbapenem biosynthesis; Histidine metabolism; Tyrosine metabolism; Phenylalanine metabolism; Chlorocyclohexane and chlorobenzene degradation; Benzoate degradation; Fluorobenzoate degradation; Tryptophan metabolism; Phenylalanine, tyrosine and tryptophan biosynthesis; Novobiocin biosynthesis; Phenazine biosynthesis; beta-Alanine metabolism; Taurine and hypotaurine metabolism; Phosphonate and phosphinate metabolism; Selenocompound metabolism; Cyanoamino acid metabolism; D-Amino acid metabolism; Glutathione metabolism; Starch and sucrose metabolism; Other glycan degradation; Other types of O-glycan biosynthesis; Mannose type O-glycan biosynthesis; Amino sugar and nucleotide sugar metabolism; Streptomycin biosynthesis; Polyketide sugar unit biosynthesis; Acarbose and validamycin biosynthesis; Lipopolysaccharide biosynthesis; O-Antigen nucleotide sugar biosynthesis; O-Antigen repeat unit biosynthesis; Exopolysaccharide biosynthesis; Peptidoglycan biosynthesis; Teichoic acid biosynthesis; Glycerolipid metabolism; Inositol phosphate metabolism; Glycerophospholipid metabolism; Ether lipid metabolism; alpha-Linolenic acid metabolism; Sphingolipid metabolism; Pyruvate metabolism; Xylene degradation; Toluene degradation; Chloroalkane and chloroalkene degradation; Naphthalene degradation; Aminobenzoate degradation; Glyoxylate and dicarboxylate metabolism; Nitrotoluene degradation; Propanoate metabolism; Styrene degradation; Butanoate metabolism; C5-Branched dibasic acid metabolism; One carbon pool by folate; Methane metabolism; Carbon fixation by Calvin cycle; Other carbon fixation pathways; Thiamine metabolism; Riboflavin metabolism; Vitamin B6 metabolism; Nicotinate and nicotinamide metabolism; Pantothenate and CoA biosynthesis; Biotin metabolism; Lipoic acid metabolism; Folate biosynthesis; Atrazine degradation; Porphyrin metabolism; Terpenoid backbone biosynthesis; Carotenoid biosynthesis; Pinene, camphor and geraniol degradation; Sesquiterpenoid and triterpenoid biosynthesis; Nitrogen metabolism; Sulfur metabolism; Caprolactam degradation; Degradation of flavonoids; Steroid degradation; Biosynthesis of various other secondary metabolites; Biosynthesis of various antibiotics; Biosynthesis of various plant secondary metabolites; Biosynthesis of unsaturated fatty acids; Biosynthesis of siderophore group nonribosomal peptides; Biosynthesis of type II polyketide backbone; Biosynthesis of type II polyketide products; Biosynthesis of enediyne antibiotics
